xanthine and xanthosine salvage in an organism or community that the file does not name
Subsystem of 180_genome (pavan-kumar-s/community_modelling), a genome-scale metabolic model of an organism or community that the file does not name. It holds 13 reactions and 4 genes.

1. Adenosine:phosphate alpha-D-ribosyltransferase (rxn01138_c0), EC 2.4.2.1
   Phosphate + Adenosine ⇌ Adenine + Ribose 1-phosphate  (cytosol)
   Genes: NODE_1_375956_376750

2. Deoxyadenosine:orthophosphate ribosyltransferase (rxn01859_c0), EC 2.4.2.1
   Phosphate + Deoxyadenosine ⇌ Adenine + deoxyribose-1-phosphate  (cytosol)
   Genes: NODE_1_375956_376750

3. Deoxyguanosine:orthophosphate ribosyltransferase (rxn01446_c0), EC 2.4.2.2, 2.4.2.4
   Phosphate + Deoxyguanosine ⇌ Guanine + deoxyribose-1-phosphate  (cytosol)
   Genes: NODE_1_1370385_1369132 or NODE_1_375956_376750

4. GMP:diphosphate 5-phospho-alpha-D-ribosyltransferase (rxn00915_c0), EC 2.4.2.22
   PRPP + Guanine → PPi + H+ + GMP  (cytosol)
   Genes: NODE_1_1297784_1297212 or NODE_1_1379932_1379423

5. guanosine:phosphate alpha-D-ribosyltransferase (rxn01548_c0), EC 2.4.2.1
   Phosphate + Guanosine ⇌ Ribose 1-phosphate + Guanine  (cytosol)
   Genes: NODE_1_375956_376750

6. inosine:phosphate alpha-D-ribosyltransferase (rxn01358_c0), EC 2.4.2.1
   Phosphate + Inosine ⇌ Ribose 1-phosphate + HYXN  (cytosol)
   Genes: NODE_1_375956_376750

7. Deoxyinosine:orthophosphate ribosyltransferase (rxn01985_c0), EC 2.4.2.2, 2.4.2.4
   Phosphate + Deoxyinosine ⇌ deoxyribose-1-phosphate + HYXN  (cytosol)
   Genes: NODE_1_1370385_1369132 or NODE_1_375956_376750

8. deoxyuridine:orthophosphate 2-deoxy-D-ribosyltransferase (rxn01799_c0), EC 2.4.2.2, 2.4.2.4
   Phosphate + Deoxyuridine ⇌ Uracil + deoxyribose-1-phosphate  (cytosol)
   Genes: NODE_1_1370385_1369132 or NODE_1_375956_376750

9. purine-nucleoside:phosphate ribosyltransferase (rxn01684_c0), EC 2.4.2.1
   Phosphate + Nebularine ⇌ Ribose 1-phosphate + Purine  (cytosol)
   Genes: NODE_1_375956_376750

10. N-Ribosylnicotinamide:orthophosphate ribosyltransferase (rxn01646_c0), EC 2.4.2.1
   Phosphate + N-Ribosylnicotinamide → H+ + Ribose 1-phosphate + Nicotinamide  (cytosol)
   Genes: NODE_1_375956_376750

11. Nicotinate D-ribonucleoside:orthophosphate ribosyltransferase (rxn01647_c0), EC 2.4.2.1
   Phosphate + Nicotinate D-ribonucleoside → H+ + Ribose 1-phosphate + Niacin  (cytosol)
   Genes: NODE_1_375956_376750

12. Xanthosine:orthophosphate ribosyltransferase (rxn01649_c0), EC 2.4.2.1
   Phosphate + Xanthosine → Ribose 1-phosphate + XAN  (cytosol)
   Genes: NODE_1_375956_376750

13. XMP:pyrophosphate phosphoribosyltransferase (rxn01544_c0), EC 2.4.2.22
   PRPP + XAN → PPi + H+ + XMP  (cytosol)
   Genes: NODE_1_1297784_1297212

Genes: NODE_1_1297784_1297212, NODE_1_1379932_1379423, NODE_1_375956_376750, NODE_1_1370385_1369132